Cardiolipin Biosynthesis CL(i-12:0/i-21:0/i-13:0/18:2(9Z,11Z)) (SMP0054097, PW055005)

Organism: Homo sapiens
Category: Disease

Steps
1. NADH + Dihydroxyacetone phosphate + Hydrogen Ion => NAD + Glycerol 3-phosphate; enzyme: Glycerol-3-phosphate dehydrogenase [NAD(+)], cytoplasmic (GPD1)
2. Isododecanoyl-CoA + Glycerol 3-phosphate => Coenzyme A + LPA(i-12:0/0:0); enzyme: Glycerol-3-phosphate acyltransferase 1, mitochondrial (GPAM)
3. LPA(i-12:0/0:0) + Isoheneicosanoyl-CoA => Coenzyme A + PA(i-12:0/i-21:0); enzyme: 1-acyl-sn-glycerol-3-phosphate acyltransferase epsilon (AGPAT5)
4. Cytidine triphosphate + PA(i-12:0/i-21:0) => CDP-DG(i-12:0/i-21:0) + Pyrophosphate; enzyme: Phosphatidate cytidylyltransferase 2 (CDS2); EC 2.7.7.41
5. CDP-DG(i-12:0/i-21:0) + Glycerol 3-phosphate => Cytidine monophosphate + PGP(i-12:0/i-21:0); enzyme: CDP-diacylglycerol--glycerol-3-phosphate 3-phosphatidyltransferase, mitochondrial (PGS1); EC 2.7.8.5
6. Water + PGP(i-12:0/i-21:0) => Phosphate + PG(i-12:0/i-21:0); enzyme: Phosphatidylglycerophosphatase and protein-tyrosine phosphatase 1 (PTPMT1)
7. CDP-DG(i-13:0/18:2(9Z,11Z)) + PG(i-12:0/i-21:0) => Cytidine monophosphate + CL(i-12:0/i-21:0/i-13:0/18:2(9Z,11Z)); enzyme: Cardiolipin synthase (CRLS1)

Linked pathways
Glycolysis via Dihydroxyacetone phosphate

Proteins
Phosphatidate cytidylyltransferase 2 (CDS2, O95674); Cardiolipin synthase (CRLS1, Q9UJA2); CDP-diacylglycerol--glycerol-3-phosphate 3-phosphatidyltransferase, mitochondrial (PGS1, Q32NB8); Glycerol-3-phosphate acyltransferase 1, mitochondrial (GPAM, Q9HCL2); Glycerol-3-phosphate dehydrogenase [NAD(+)], cytoplasmic (GPD1, P21695); Phosphatidylglycerophosphatase and protein-tyrosine phosphatase 1 (PTPMT1, Q8WUK0); 1-acyl-sn-glycerol-3-phosphate acyltransferase epsilon (AGPAT5, Q9NUQ2)

Metabolites
CDP-DG(i-12:0/i-21:0); CDP-DG(i-13:0/18:2(9Z,11Z)); CL(i-12:0/i-21:0/i-13:0/18:2(9Z,11Z)); Coenzyme A; Cytidine monophosphate; Cytidine triphosphate; Dihydroxyacetone phosphate; Glycerol 3-phosphate; Hydrogen Ion; Isododecanoyl-CoA; Isoheneicosanoyl-CoA; LPA(i-12:0/0:0); NAD; NADH; PA(i-12:0/i-21:0); PG(i-12:0/i-21:0); PGP(i-12:0/i-21:0); Phosphate; Pyrophosphate; Water

Summary
Cardiolipin (CL) is an important component of the inner mitochondrial membrane where it constitutes about 20% of the total lipid composition. It is essential for the optimal function of numerous enzymes that are involved in mitochondrial energy metabolism. (Wikipedia) Cardiolipin biosynthesis occurs mainly in the mitochondria, but there also exists an alternative synthesis route for CDP-diacylglycerol that takes place in the endoplasmic reticulum. This second route may supplement this pathway. All membrane-localized enzymes are coloured dark green in the image. First, dihydroxyacetone phosphate (or glycerone phosphate) from glycolysis is used by the cytosolic enzyme glycerol-3-phosphate dehydrogenase [NAD(+)] to synthesize sn-glycerol 3-phosphate. Second, the mitochondrial outer membrane enzyme glycerol-3-phosphate acyltransferase esterifies an acyl-group to the sn-1 position of sn-glycerol 3-phosphate to form 1-acyl-sn-glycerol 3-phosphate (lysophosphatidic acid or LPA). Third, the enzyme 1-acyl-sn-glycerol-3-phosphate acyltransferase converts LPA into phosphatidic acid (PA or 1,2-diacyl-sn-glycerol 3-phosphate) by esterifying an acyl-group to the sn-2 position of the glycerol backbone. PA is then transferred to the inner mitochondrial membrane to continue cardiolipin synthesis. Fourth, magnesium-dependent phosphatidate cytidylyltransferase catalyzes the conversion of PA into CDP-diacylglycerol. Fifth, CDP-diacylglycerol--glycerol-3-phosphate 3-phosphatidyltransferase synthesizes phosphatidylglycerophosphate (PGP). Sixth, phosphatidylglycerophosphatase and protein-tyrosine phosphatase dephosphorylates PGP to form phosphatidylglycerol (PG). Last, cardiolipin synthase catalyzes the synthesis of cardiolipin by transferring a phosphatidyl group from a second CDP-diacylglycerol to PG. It requires a divalent metal cation cofactor. Newly synthesized cardiolipins undergo remodeling, a process carried out by the enzyme tafazzin. A mutated tafazzin gene disrupts this post-synthetic remodeling and causes Barth syndrome (BTHS), an X-linked human disease (PMID: 16973164). BTHS patients seem to lack acyl specificity and consequently, many potential cardiolipin species can exist (PMID: 16226238).

References
PMID 16678169, PMID 21173190, PMID 22409430, PMID 18238778, PMID 16460752, PMID 24549054, PMID 7772607, PMID 14702039, PMID 17974005